One subsystem of YT_bin_22_pep (JianfengLiu1/Biohydrogen_GEMs_iMeta), a genome-scale metabolic model of an organism or community that the file does not name: 10 reactions and 7 genes.
The model file names no subsystems; reactions are grouped by the subsystem or pathway that their identifiers have in BiGG, VMH, KEGG or MetaCyc, so a group may be only a fragment of its pathway.

1. Dihydroxy acid dehydratase  2 3 dihydroxy 3 methylpentanoate
   (R)-2,3-Dihydroxy-3-methylpentanoate → R 2 Oxo 3 methylpentanoate + H2O  (cytosol)
   Genes: YT_bin_22_GM003685

2. Isoleucine dehydrogenase, EC 1.4.1.20, 1.4.1.9
   H2O + L-Isoleucine + NAD+ ⇌ R 2 Oxo 3 methylpentanoate + H+ + NADH + Ammonium  (cytosol)

3. Imidazolonepropionase, EC 3.5.2.7
   4-Imidazolone-5-propanoate + H2O → N-Formimidoyl-L-glutamate  (cytosol)
   Genes: YT_bin_22_GM002534

4. Phosphoribosyl AMP cyclohydrolase, EC 3.5.4.19
   H2O + 1-(5-Phosphoribosyl)-AMP → 1-(5-Phosphoribosyl)-5-[(5-phosphoribosylamino)methylideneamino]imidazole-4-carboxamide  (cytosol)
   Genes: YT_bin_22_GM000405

5. Histidinol phosphate transaminase, EC 2.6.1.9
   L-Glutamate + 3-(Imidazol-4-yl)-2-oxopropyl phosphate ⇌ 2-Oxoglutarate + L-Histidinol phosphate  (cytosol)
   Genes: YT_bin_22_GM000306

6. Ornithine transaminase, EC 2.6.1.13
   2-Oxoglutarate + L Ornithine → L-Glutamate 5-semialdehyde + L-Glutamate  (cytosol)
   Genes: YT_bin_22_GM003987

7. Ornithine transacetylase, EC 2.3.1.35
   N2-Acetyl-L-ornithine + L-Glutamate ⇌ N-Acetyl-L-glutamate + L Ornithine  (cytosol)

8. Ornithine carbamoyltransferase, EC 2.1.3.3
   Carbamoyl phosphate + L Ornithine ⇌ L-Citrulline + H+ + Phosphate  (cytosol)
   Genes: YT_bin_22_GM002201

9. L methionine S oxide reductase  trdrd, EC 1.8.4.13, 1.8.4.14
   L Methionine S oxide + Reduced thioredoxin → H2O + L-Methionine + Oxidized thioredoxin  (cytosol)
   Genes: YT_bin_22_GM003074

10. L methionine S oxide reductase  H2O2
   Hydrogen peroxide + L-Methionine → H2O + L Methionine S oxide  (cytosol)
   Genes: YT_bin_22_GM003074

Subsystem: Amino acids and related molecules